2013777.0 (lanl/friendlyNets): Galactose metabolism
Organism: Firmicutes bacterium HGW-Firmicutes-16
10 reactions and 6 genes.
The model file names no subsystems; reactions are grouped by the subsystem or pathway that their identifiers have in BiGG, VMH, KEGG or MetaCyc, so a group may be only a fragment of its pathway.

1. ATP:D-tagatose-6-phosphate 1-phosphotransferase, EC 2.7.1.11, 2.7.1.144, 2.7.1.56
   D-Tagatose 6-phosphate + ATP => D-Tagatose 1,6-biphosphate + ADP + H+  (cytosol)
   Genes: PKM74174.1

2. UDPglucose 4-epimerase, EC 5.1.3.2
   UDP-glucose <=> UDP-galactose  (cytosol)
   Genes: PKM72746.1

3. UDPglucose:alpha-D-galactose-1-phosphate uridylyltransferase, EC 2.7.7.12
   UDP-glucose + D-Galactose 1-phosphate <=> UDP-galactose + Glucose-1-phosphate  (cytosol)
   Genes: PKM74494.1

4. N-Acetyl-D-galactosamine 6-phosphate amidohydrolase, EC 3.5.1.25
   N-Acetyl-D-galactosamine 6-phosphate + H2O <=> D-Galactosamine 6-phosphate + Acetate  (cytosol)
   Genes: PKM72284.1

5. a-galactosidase (stachyose), EC 3.2.1.22
   Stachyose + H2O => Galactose + Melitose  (cytosol)
   Genes: PKM74496.1

6. melibiose galactohydrolase, EC 3.2.1.22
   H2O + Melibiose <=> D-Glucose + Galactose  (cytosol)
   Genes: PKM74496.1

7. ATP:D-galactose 1-phosphotransferase, EC 2.7.1.6
   ATP + Galactose => ADP + H+ + D-Galactose 1-phosphate  (cytosol)
   Genes: PKM74495.1

8. UTP:alpha-D-galactose-1-phosphate uridylyltransferase, EC 2.7.7.10
   D-Galactose 1-phosphate + UTP => PPi + UDP-galactose  (cytosol)
   Genes: PKM74494.1

9. Raffinose galactohydrolase, EC 3.2.1.22
   Melitose + H2O => Sucrose + Galactose  (cytosol)
   Genes: PKM74496.1

10. rxn03838, EC 3.2.1.22
   Manninotriose + H2O => Galactose + Melibiose  (cytosol)
   Genes: PKM74496.1

Genes: PKM74174.1, PKM72746.1, PKM74496.1, PKM74494.1, PKM72284.1, PKM74495.1